One subsystem of ModelinRefCondition_fpram_c (bgoli/cbmpy-dev), a genome-scale metabolic model of an organism or community that the file does not name: 67 reactions.
The model file names no subsystems; reactions are grouped by the subsystem or pathway that their identifiers have in BiGG, VMH, KEGG or MetaCyc, so a group may be only a fragment of its pathway.

reaction | equation | compartment | EC | gene rule | PMID
thiamine kinase | ATP + Thiamin => ADP + H+ + Thiamin monophosphate | cytosol | 2.7.1.89 | - | -
4-amino-4-deoxychorismate synthase | L-Glutamine + chorismate => L-Glutamate + 4-amino-4-deoxychorismate | cytosol | 2.6.1.85 | - | -
4-aminobenzoate synthase | 4-amino-4-deoxychorismate => H+ + Pyruvate + 4-Aminobenzoate | cytosol | 4.1.3.38 | - | -
1-deoxy-D-xylulose 5-phosphate synthase | H+ + Pyruvate + Glyceraldehyde 3-phosphate => CO2 + 1-deoxy-D-xylulose 5-phosphate | cytosol | 2.2.1.7 | - | -
thiazole phosphate synthesis | ATP + L-Cysteine + 1-deoxy-D-xylulose 5-phosphate + L-Tyrosine => H+ + CO2 + H2O + Diphosphate + AMP + L-Alanine + 4-Hydroxy-benzyl alcohol + 4-Methyl-5-(2-phosphoethyl)-thiazole | cytosol | - | - | -
thiamine-phosphate diphosphorylase | H+ + 4-Methyl-5-(2-phosphoethyl)-thiazole + 2-Methyl-4-amino-5-hydroxymethylpyrimidine diphosphate => Diphosphate + Thiamin monophosphate | cytosol | 2.5.1.3 | - | -
8-amino-7-oxononanoate synthase | H+ + L-Alanine + Pimeloyl-CoA <=> CO2 + CoA + 8-Amino-7-oxononanoate | cytosol | 2.3.1.47 | - | -
Pyridoxine 5'-phosphate synthase | NAD+ + 1-deoxy-D-xylulose 5-phosphate + O-Phospho-4-hydroxy-L-threonine => H+ + NADH + CO2 + 2 H2O + Phosphate + Pyridoxine 5'-phosphate | cytosol | - | - | -
1-deoxy-D-xylulose reductoisomerase | H+ + NADPH + 1-deoxy-D-xylulose 5-phosphate => NADP+ + 2-C-methyl-D-erythritol 4-phosphate | cytosol | 1.1.1.267 | - | -
2-C-methyl-D-erythritol 4-phosphate cytidylyltransferase | H+ + CTP + 2-C-methyl-D-erythritol 4-phosphate => Diphosphate + 4-(cytidine 5'-diphospho)-2-C-methyl-D-erythritol | cytosol | 2.7.7.60 | - | -
4-(cytidine 5'-diphospho)-2-C-methyl-D-erythritol kinase | ATP + 4-(cytidine 5'-diphospho)-2-C-methyl-D-erythritol => ADP + H+ + 2-phospho-4-(cytidine 5'-diphospho)-2-C-methyl-D-erythritol | cytosol | 2.7.1.148 | - | -
2-C-methyl-D-erythritol 2,4-cyclodiphosphate synthase | 2-phospho-4-(cytidine 5'-diphospho)-2-C-methyl-D-erythritol => CMP + 2-C-methyl-D-erythritol 2,4-cyclodiphosphate | cytosol | 4.6.1.12 | - | -
Glutamyl-tRNA synthetase | ATP + L-Glutamate + tRNA (Glu) => Diphosphate + AMP + L-Glutamyl-tRNA(Glu) | cytosol | 6.1.1, 6.1.1.17, 6.1.1.24 | - | -
glutamyl-tRNA reductase | H+ + NADPH + L-Glutamyl-tRNA(Glu) => NADP+ + L-Glutamate 1-semialdehyde + tRNA (Glu) | cytosol | 1.2.1.70 | - | -
gamma-glutamylcysteine synthetase | ATP + L-Glutamate + L-Cysteine => ADP + H+ + Phosphate + gamma-L-Glutamyl-L-cysteine | cytosol | 6.3.2.2 | - | -
glutathione synthetase | ATP + Glycine + gamma-L-Glutamyl-L-cysteine => ADP + H+ + Phosphate + Reduced glutathione | cytosol | 6.3.2.3 | - | -
dihydrofolate synthase | ATP + L-Glutamate + Dihydropteroate => ADP + H+ + Phosphate + 7,8-Dihydrofolate | cytosol | 6.3.2.12, 6.3.2.17 | - | -
dihydrofolate reductase | H+ + NADPH + 7,8-Dihydrofolate <=> NADP+ + 5,6,7,8-Tetrahydrofolate | cytosol | 1.5.1.3 | - | -
aspartate 1-decarboxylase | H+ + L-Aspartate => CO2 + beta-Alanine | cytosol | 4.1.1.11, 4.1.1.15 | - | -
pantothenate synthase | ATP + beta-Alanine + (R)-Pantoate => H+ + Diphosphate + AMP + (R)-Pantothenate | cytosol | 6.3.2.1 | - | -
pantothenate kinase | ATP + (R)-Pantothenate => ADP + H+ + D-4'-Phosphopantothenate | cytosol | 2.7.1.33 | - | -
dephospho-CoA kinase | ATP + Dephospho-CoA => ADP + H+ + CoA | cytosol | 2.7.1.24 | - | -
isochorismate synthase | chorismate <=> Isochorismate | cytosol | 5.4.4.2 | - | -
2-succinyl-6-hydroxy-2,4-cyclohexadiene 1-carboxylate synthase | Isochorismate + Succinate semialdehyde-thiamin diphosphate anion => Pyruvate + Thiamine diphosphate + 2-Succinyl-6-hydroxy-2,4-cyclohexadiene-1-carboxylate | cytosol | - | - | -
O-succinylbenzoate-CoA synthase | 2-Succinyl-6-hydroxy-2,4-cyclohexadiene-1-carboxylate => H2O + o-Succinylbenzoate | cytosol | 4.2.1.113 | - | -
o-succinylbenzoate-CoA ligase | ATP + CoA + o-Succinylbenzoate => Diphosphate + AMP + O-Succinylbenzoyl-CoA | cytosol | 6.2.1.26 | - | -
naphthoate synthase | O-Succinylbenzoyl-CoA => CoA + 1,4-Dihydroxy-2-naphthoate | cytosol | 4.1.3.36 | - | -
2-oxoglutarate decarboxylase | H+ + 2-Oxoglutarate + Thiamine diphosphate => CO2 + Succinate semialdehyde-thiamin diphosphate anion | cytosol | 4.1.1.71 | - | -
nicotinamide-nucleotide adenylyltransferase | ATP + H+ + NMN => NAD+ + Diphosphate | cytosol | 2.7.7.1, 2.7.7.18 | - | -
Biotin synthase | S-Adenosyl-L-methionine + Dethiobiotin + Sulfur => H+ + Biotin + 5'-Deoxyadenosine + L-Methionine | cytosol | 2.8.1.6 | - | -
isopentenyl-diphosphate D-isomerase | Isopentenyl diphosphate <=> Dimethylallyl diphosphate | cytosol | 5.3.3.2 | - | -
dimethylallyltranstransferase | Dimethylallyl diphosphate + Isopentenyl diphosphate => Diphosphate + Geranyl diphosphate | cytosol | 2.5.1.1 | - | -
geranyltranstransferase | Isopentenyl diphosphate + Geranyl diphosphate => Diphosphate + Farnesyl diphosphate | cytosol | 2.5.1.10 | - | -
Heme O synthase | H2O + Protoheme + Farnesyl diphosphate => Diphosphate + Heme O | cytosol | 2.5.1.- | - | -
Heme A synthase | H2O + Heme O => 4 H+ + Heme A | cytosol | 1.3 | - | -
Adenosyl cobinamide phosphate guanyltransferase | H+ + Adenosyl cobinamide phosphate + GTP => Adenosine-GDP-cobinamide + Diphosphate | cytosol | 2.7.7.62 | - | -
Adenosylcobalamin 5'-phosphate synthase | Adenosine-GDP-cobinamide + N1-(alpha-D-ribosyl)-5,6-dimethylbenzimidazole => H+ + Adenosylcobalamin + GMP | cytosol | 2.7.8.26 | - | -
NAD nucleosidase | NAD+ + H2O => H+ + ADPribose + Nicotinamide | cytosol | 3.2.2.5, 3.2.2.6, 3.5.1.- | - | -
L-aspartate oxidase | O2 + L-Aspartate => H+ + Hydrogen peroxide + Iminoaspartate | cytosol | 1.4.3.16 | - | -
quinolinate synthase | Iminoaspartate + Dihydroxyacetone phosphate => 2 H2O + Phosphate + Quinolinate | cytosol | 2.5.1.72 | - | -
nicotinate-nucleotide diphosphorylase (carboxylating) | 2 H+ + 5-Phospho-alpha-D-ribose 1-diphosphate + Quinolinate => CO2 + Diphosphate + Nicotinate D-ribonucleotide | cytosol | 2.4.2.19 | - | -
5-amino-6-(5-phosphoribosylamino)uracil reductase | H+ + NADPH + 5-Amino-6-(5'-phosphoribosylamino)uracil => NADP+ + 5-Amino-6-(5'-phosphoribitylamino)uracil | cytosol | 1.1.1.193 | - | -
pyrimidine phosphatase | H2O + 5-Amino-6-(5'-phosphoribitylamino)uracil => Phosphate + 4-(1-D-Ribitylamino)-5-aminouracil | cytosol | 3.1.3.-, 3.1.3.104 | - | -
riboflavin synthase | 3,4-dihydroxy-2-butanone 4-phosphate + 4-(1-D-Ribitylamino)-5-aminouracil => 2 H2O + Phosphate + 6,7-Dimethyl-8-(1-D-ribityl)lumazine | cytosol | 2.5.1.78, 2.5.1.9 | - | -
riboflavin synthase(b) | 2 6,7-Dimethyl-8-(1-D-ribityl)lumazine => Riboflavin + 4-(1-D-Ribitylamino)-5-aminouracil | cytosol | 2.5.1.9 | - | -
riboflavin kinase | ATP + Riboflavin => ADP + H+ + FMN | cytosol | 2.7.1.26 | - | -
FMN adenylyltransferase | ATP + H+ + FMN => Diphosphate + FAD | cytosol | 2.7.7.2 | - | -
3,4-Dihydroxy-2-butanone-4-phosphate synthase | D-Ribulose 5-phosphate => H+ + 3,4-dihydroxy-2-butanone 4-phosphate + Formate | cytosol | 4.1.99.12 | - | -
phosphopantothenoylcysteine decarboxylase | H+ + N-((R)-4-Phosphopantothenoyl)-L-cysteine => CO2 + Pantetheine 4'-phosphate | cytosol | 4.1.1.36 | - | -
3-methyl-2-oxobutanoate hydroxymethyltransferase | H2O + 3-Methyl-2-oxobutanoate + 5,10-Methylenetetrahydrofolate => 5,6,7,8-Tetrahydrofolate + 2-Dehydropantoate | cytosol | 2.1.2.11 | - | -
2-dehydropantoate 2-reductase | H+ + NADPH + 2-Dehydropantoate => NADP+ + (R)-Pantoate | cytosol | 1.1.1.169 | - | -
porphobilinogen synthase | 2 5-Amino-4-oxopentanoate => H+ + 2 H2O + Porphobilinogen | cytosol | 4.2.1.24 | - | -
hydroxymethylbilane synthase | H2O + 4 Porphobilinogen => 4 Ammonium + Hydroxymethylbilane | cytosol | 2.5.1.61, 4.3.1.8 | - | -
uroporphyrinogen-III synthase | Hydroxymethylbilane => H2O + Uroporphyrinogen III | cytosol | 4.2.1.75 | - | -
uroporphyrinogen methyltransferase | 2 S-Adenosyl-L-methionine + Uroporphyrinogen III => H+ + 2 S-Adenosyl-L-homocysteine + dihydrosirohydrochlorin | cytosol | 2.1.1.107 | - | -
uroporphyrinogen decarboxylase (uroporphyrinogen III) | 4 H+ + Uroporphyrinogen III => 4 CO2 + Coproporphyrinogen III | cytosol | 4.1.1.37 | - | -
coproporphyrinogen oxidase (O2 required) | 2 H+ + O2 + Coproporphyrinogen III => 2 CO2 + 2 H2O + Protoporphyrinogen IX | cytosol | 1.3.3.3 | - | -
protoporphyrinogen oxidase (aerobic) | 1.5 O2 + Protoporphyrinogen IX => 3 H2O + Protoporphyrin | cytosol | 1.3.3.4 | - | -
Ferrochelatase | Fe2+ + Protoporphyrin => 2 H+ + Protoheme | cytosol | 4.99.1.1 | - | -
Oxygen Independent coproporphyrinogen-III oxidase | 2 S-Adenosyl-L-methionine + Coproporphyrinogen III => 2 CO2 + 2 5'-Deoxyadenosine + 2 L-Methionine + Protoporphyrinogen IX | cytosol | 1.3.98.3, 1.3.99.22 | - | -
pyridoxamine 5'-phosphate oxidase | O2 + H2O + Pyridoxamine 5'-phosphate => Ammonium + Hydrogen peroxide + Pyridoxal 5'-phosphate | cytosol | 1.4.3.5 | - | -
Octaprenyl-hydroxybenzoate decarboxylase | H+ + 3-Octaprenyl-4-hydroxybenzoate => CO2 + 2-Octaprenylphenol | cytosol | 4.1.1.98 | - | -
NAD kinase | ATP + NAD+ => ADP + H+ + NADP+ | cytosol | 2.7.1.23 | - | -
adenosylcobyric acid synthase (glutamine-hydrolysing) | 4 ATP + 4 H2O + Adenosyl cobyrinate diamide + 4 L-Glutamine => 4 ADP + 4 H+ + 4 Phosphate + 4 L-Glutamate + Adenosyl cobyrinate hexaamide, Adenosylcobyric acid | cytosol | 6.3.5.10 | - | -
GTP cyclohydrolase I | H2O + GTP => H+ + Formate + 2-Amino-4-hydroxy-6-(erythro-1,2,3-trihydroxypropyl)dihydropteridine triphosphate | cytosol | 3.5.4.16 | - | -
Dihydroneopterin triphosphate pyrophosphatase | H2O + 2-Amino-4-hydroxy-6-(erythro-1,2,3-trihydroxypropyl)dihydropteridine triphosphate => H+ + Diphosphate + Dihydroneopterin monophosphate | cytosol | 3.6.1.67 | - | -
Dihydroneopterin monophosphate dephosphorylase | H2O + Dihydroneopterin monophosphate => Phosphate + Dihydroneopterin | cytosol | 3.6.1, 3.6.1.- | - | -

Subsystem: Cofactor and Prosthetic Group Biosynthesis